One subsystem of Genome-scale model of Yarrowia lipolytica W29 (yhong075-sketch/iyali26_gem), a genome-scale metabolic model of Yarrowia lipolytica: 95 reactions and 20 genes.

reaction | equation | compartment | EC | gene rule | PMID
acetyl-CoA C-acyltransferase (palmitoyl-CoA) | 3-oxooctadecanoyl-CoA + CoA => acetyl-CoA + palmitoyl-CoA | peroxisome | 2.3.1.16 | YALI1_E22238g | -
acyl-CoA oxidase (hexadecanoyl-CoA) | palmitoyl-CoA + oxygen => hydrogen peroxide + hexadec-2-enoyl-CoA | peroxisome | 1.3.3.6 | COBRAProtein99 | -
acyl-CoA oxidase (decanoyl-CoA) | decanoyl-CoA + oxygen => hydrogen peroxide + trans-dec-2-enoyl-CoA + 4 H+_p+1 | peroxisome | 1.3.3.6 | COBRAProtein99 | -
3-hydroxyacyl-CoA dehydrogenase (3-oxohexacosanoyl-CoA) | NAD + (R)-3-hydroxyhexacosanoyl-CoA <=> H+_p+1 + NADH + 3-oxohexacosanoyl-CoA | peroxisome | 1.1.1.n12, 4.2.1.119 | YALI1_E18441g | -
acetyl-CoA C-acyltransferase (hexanoyl-CoA) | CoA + 3-oxooctanoyl-CoA + 4 H+_p+1 => acetyl-CoA + hexanoyl-CoA | peroxisome | 2.3.1.16 | YALI1_E22238g | -
acyl-CoA oxidase (hexanoyl-CoA) | oxygen + hexanoyl-CoA => hydrogen peroxide + trans-hex-2-enoyl-CoA | peroxisome | 1.3.3.6 | COBRAProtein99 or COBRAProtein890 or YALI1_C32886g | -
2-enoyl-CoA hydratase (3-hydroxyhexanoyl-CoA) | H2O + trans-hex-2-enoyl-CoA => (R)-3-hydroxyhexanoyl-CoA | peroxisome | 4.2.1.17, 1.1.1.n12, 4.2.1.119 | YALI1_E18441g | -
3-hydroxyacyl-CoA dehydrogenase (3-oxohexanoyl-CoA) | NAD + (R)-3-hydroxyhexanoyl-CoA => NADH + 3-oxohexanoyl-CoA | peroxisome | 1.1.1.35, 1.1.1.n12, 4.2.1.119 | YALI1_E18441g | -
acetyl-CoA C-acyltransferase (butanoyl-CoA) | CoA + 3-oxohexanoyl-CoA => acetyl-CoA + butanoyl-CoA | peroxisome | 2.3.1.16 | YALI1_E22238g | -
acyl-CoA oxidase (butanoyl-CoA) | oxygen + butanoyl-CoA => hydrogen peroxide + trans-but-2-enoyl-CoA | peroxisome | 1.3.3.6 | COBRAProtein99 or COBRAProtein890 or YALI1_C32886g | -
2-enoyl-CoA hydratase (3-hydroxybutanoyl-CoA) | H2O + trans-but-2-enoyl-CoA => (R)-3-hydroxybutanoyl-CoA | peroxisome | 4.2.1.17, 1.1.1.n12, 4.2.1.119 | YALI1_E18441g | -
3-hydroxyacyl-CoA dehydrogenase (3-oxobutanoyl-CoA) | NAD + (R)-3-hydroxybutanoyl-CoA => NADH + acetoacetyl-CoA | peroxisome | 1.1.1.35, 1.1.1.n12, 4.2.1.119 | YALI1_E18441g | -
acetyl-CoA C-acyltransferase (acetyl-CoA) | CoA + acetoacetyl-CoA => 2 acetyl-CoA | peroxisome | 2.3.1.16 | YALI1_E22238g | -
2,4-dienoyl-CoA reductase (trans-2,trans-4-dodecadienoyl-CoA) | H+_p+1 + NADPH + trans-2,trans-4-dodecadienoyl-CoA => NADP(+)_C21H28N7O17P3 + trans-dodec-3-enoyl-CoA | peroxisome | 1.3.1.124 | YALI1_C04067g or YALI1_D02000g or YALI1_E17355g | -
delta3,delta2-enoyl-CoA isomerase (trans-dodec-3-enoyl-CoA) | trans-dodec-3-enoyl-CoA => trans-dodec-2-enoyl-CoA | peroxisome | 4.2.1.17 | YALI1_B14044g | -
2,4-dienoyl-CoA reductase (trans-2,trans-4-tetradecadienoyl-CoA) | H+_p+1 + NADPH + trans-2,trans-4-tetradecadienoyl-CoA => NADP(+)_C21H28N7O17P3 + trans-tetradec-3-enoyl-CoA | peroxisome | 1.3.1.124 | YALI1_C04067g or YALI1_D02000g or YALI1_E17355g | -
delta3,delta2-enoyl-CoA isomerase (trans-tetradec-3-enoyl-CoA) | trans-tetradec-3-enoyl-CoA => trans-tetradec-2-enoyl-CoA | peroxisome | 4.2.1.17 | YALI1_B14044g | -
acetyl-CoA C-acyltransferase (tetracosanoyl-CoA) | CoA + 3-oxohexacosanoyl-CoA => acetyl-CoA + tetracosanoyl-CoA | peroxisome | 2.3.1.16 | YALI1_E22238g | -
acyl-CoA oxidase (tetracosanoyl-CoA) | tetracosanoyl-CoA + oxygen => hydrogen peroxide + trans-tetracos-2-enoyl-CoA | peroxisome | 1.3.3.6 | COBRAProtein308 or COBRAProtein890 or YALI1_C32886g | -
2-enoyl-CoA hydratase (3-hydroxytetracosanoyl-CoA) | H2O + trans-tetracos-2-enoyl-CoA => (R)-3-hydroxytetracosanoyl-CoA | peroxisome | 4.2.1.17, 1.1.1.n12, 4.2.1.119, 4.2.1.134 | YALI1_E18441g or YALI1_F15781g | -
3-hydroxyacyl-CoA dehydrogenase (3-oxotetracosanoyl-CoA) | NAD + (R)-3-hydroxytetracosanoyl-CoA => H+_p+1 + NADH + 3-oxotetracosanoyl-CoA | peroxisome | 1.1.1.35, 1.1.1.n12, 4.2.1.119 | YALI1_E18441g | -
acetyl-CoA C-acyltransferase (docosanoyl-CoA) | CoA + 3-oxotetracosanoyl-CoA => acetyl-CoA + docosanoyl-CoA | peroxisome | 2.3.1.16 | YALI1_E22238g | -
acyl-CoA oxidase (docosanoyl-CoA) | oxygen + docosanoyl-CoA => hydrogen peroxide + trans-docos-2-enoyl-CoA | peroxisome | 1.3.3.6 | COBRAProtein308 or COBRAProtein890 or YALI1_C32886g | -
2-enoyl-CoA hydratase (3-hydroxydocosanoyl-CoA) | H2O + trans-docos-2-enoyl-CoA => (R)-3-hydroxydocosanoyl-CoA | peroxisome | 4.2.1.17, 1.1.1.n12, 4.2.1.119, 4.2.1.134 | YALI1_E18441g or YALI1_F15781g | -
3-hydroxyacyl-CoA dehydrogenase (3-oxodocosanoyl-CoA) | NAD + (R)-3-hydroxydocosanoyl-CoA => H+_p+1 + NADH + 3-oxodocosanoyl-CoA | peroxisome | 1.1.1.35, 1.1.1.n12, 4.2.1.119 | YALI1_E18441g | -
acetyl-CoA C-acyltransferase (icosanoyl-CoA) | CoA + 3-oxodocosanoyl-CoA => acetyl-CoA + icosanoyl-CoA | peroxisome | 2.3.1.16 | YALI1_E22238g | -
acyl-CoA oxidase (icosanoyl-CoA) | oxygen + icosanoyl-CoA => hydrogen peroxide + trans-icos-2-enoyl-CoA | peroxisome | 1.3.3.6 | COBRAProtein308 or COBRAProtein890 or YALI1_C32886g | -
2-enoyl-CoA hydratase (3-hydroxyicosanoyl-CoA) | H2O + trans-icos-2-enoyl-CoA => (R)-3-hydroxyicosanoyl-CoA | peroxisome | 4.2.1.17, 1.1.1.n12, 4.2.1.119, 4.2.1.134 | YALI1_E18441g or YALI1_F15781g | -
3-hydroxyacyl-CoA dehydrogenase (3-oxoicosanoyl-CoA) | NAD + (R)-3-hydroxyicosanoyl-CoA => H+_p+1 + NADH + 3-oxoicosanoyl-CoA | peroxisome | 1.1.1.35, 1.1.1.n12, 4.2.1.119 | YALI1_E18441g | -
acetyl-CoA C-acyltransferase (stearoyl-CoA) | CoA + 3-oxoicosanoyl-CoA => acetyl-CoA + stearoyl-CoA | peroxisome | 2.3.1.16 | YALI1_E22238g | -
acyl-CoA oxidase (octadecanoyl-CoA) | oxygen + stearoyl-CoA => hydrogen peroxide + trans-octadec-2-enoyl-CoA | peroxisome | 1.3.3.6 | COBRAProtein99 | -
acyl-CoA oxidase (dodecanoyl-CoA) | lauroyl-CoA + oxygen => hydrogen peroxide + trans-dodec-2-enoyl-CoA + 4 H+_p+1 | peroxisome | 1.3.3.6 | COBRAProtein99 | -
acyl-CoA oxidase (hexacosanoyl-CoA) | oxygen + hexacosanoyl-CoA => hydrogen peroxide + trans-hexacos-2-enoyl-CoA | peroxisome | 1.3.3.6 | COBRAProtein99 | -
acyl-CoA oxidase (tetradecanoyl-CoA) | myristoyl-CoA + oxygen => hydrogen peroxide + trans-tetradec-2-enoyl-CoA + 4 H+_p+1 | peroxisome | 1.3.3.6 | COBRAProtein99 | -
fatty-acyl-CoA synthase (n-C16:0CoA) | 14 H+_p+1 + 14 NADPH + acetyl-CoA + 7 malonyl-CoA => 7 H2O + 14 NADP(+)_C21H28N7O17P3 + 7 CoA + 7 CO2 + palmitoyl-CoA | cytoplasm | 1.1.1.100, 1.3.1.9, 2.3.1.38, 2.3.1.39, 2.3.1.41, 2.3.1.86, 3.1.2.14, 4.2.1.59 | COBRAProtein878 and YALI1_B25427g | -
fatty-acyl-CoA synthase (n-C18:0CoA) | 16 H+_p+1 + 16 NADPH + acetyl-CoA + 8 malonyl-CoA => 8 H2O + 16 NADP(+)_C21H28N7O17P3 + 8 CoA + 8 CO2 + stearoyl-CoA | cytoplasm | 1.1.1.100, 1.3.1.9, 2.3.1.38, 2.3.1.39, 2.3.1.41, 2.3.1.86, 3.1.2.14, 4.2.1.59 | COBRAProtein878 and YALI1_B25427g and YALI1_C15991g and COBRAProtein880 | -
fatty-acid--CoA ligase (dodecanoate), ER membrane | CoA + ATP + laurate => diphosphate + lauroyl-CoA + AMP | endosomal membrane | - | YALI1_D22124g | -
fatty-acid--CoA ligase (tetradecanoate), ER membrane | CoA + ATP + myristate => diphosphate + myristoyl-CoA + AMP | endosomal membrane | 6.2.1.3, 6.2.1.- | YALI1_D22124g | -
fatty-acid--CoA ligase (hexadecanoate), ER membrane | CoA + ATP + palmitate => diphosphate + palmitoyl-CoA + AMP | endosomal membrane | 6.2.1.3 | YALI1_D22124g | -
fatty-acid--CoA ligase (hexadecenoate), ER membrane | CoA + ATP + palmitoleate => palmitoleoyl-CoA + diphosphate + AMP | endosomal membrane | - | YALI1_D22124g | -
fatty-acid--CoA ligase (octadecanoate), ER membrane | CoA + ATP + stearate => diphosphate + stearoyl-CoA + AMP | endosomal membrane | 6.2.1.3 | YALI1_D22124g | -
fatty-acid--CoA ligase (octadecenoate), ER membrane | CoA + ATP + oleate => oleoyl-CoA + diphosphate + AMP | endosomal membrane | - | YALI1_D22124g | -
fatty-acid--CoA ligase (dodecanoate), lipid particle | CoA + ATP + laurate => diphosphate + AMP + lauroyl-CoA | lipid particle | - | YALI1_D22124g | -
fatty-acid--CoA ligase (tetradecanoate), lipid particle | CoA + ATP + myristate => diphosphate + AMP + myristoyl-CoA | lipid particle | 6.2.1.3, 6.2.1.- | YALI1_D22124g | -
fatty-acid--CoA ligase (hexadecanoate), lipid particle | CoA + ATP + palmitate => diphosphate + AMP + palmitoyl-CoA | lipid particle | 6.2.1.3 | YALI1_D22124g | -
fatty-acid--CoA ligase (hexadecenoate), lipid particle | CoA + ATP + palmitoleate => diphosphate + AMP + palmitoleoyl-CoA | lipid particle | - | YALI1_D22124g | -
fatty-acid--CoA ligase (octadecanoate), lipid particle | CoA + ATP + stearate => diphosphate + AMP + stearoyl-CoA | lipid particle | 6.2.1.3 | YALI1_D22124g | -
fatty-acid--CoA ligase (octadecenoate), lipid particle | CoA + ATP + oleate => diphosphate + AMP + oleoyl-CoA | lipid particle | - | YALI1_D22124g | -
fatty-acid--CoA ligase (hexadecenoate), peroxisome | CoA + ATP + palmitoleate => AMP + diphosphate + palmitoleoyl-CoA | peroxisome | - | YALI1_E19172g | -
acyl-CoA oxidase (palmitoleoyl-CoA) | oxygen + palmitoleoyl-CoA => hydrogen peroxide + trans-2,cis-9-hexadecadienoyl-CoA | peroxisome | 1.3.3.6 | COBRAProtein308 or COBRAProtein890 or YALI1_C32886g | -
2-enoyl-CoA hydratase (3-hydroxy-cis-hexadec-9-enoyl-CoA) | H2O + trans-2,cis-9-hexadecadienoyl-CoA => (R)-3-hydroxy-cis-hexadec-9-enoyl-CoA | peroxisome | 1.1.1.n12, 4.2.1.119 | YALI1_E18441g | -
3-hydroxyacyl-CoA dehydrogenase (3-oxo-cis-hexadec-9-enoyl-CoA) | NAD + (R)-3-hydroxy-cis-hexadec-9-enoyl-CoA => H+_p+1 + NADH + 3-oxo-cis-hexadec-9-enoyl-CoA | peroxisome | 1.1.1.n12, 4.2.1.119 | YALI1_E18441g | -
acetyl-CoA C-acyltransferase (cis-tetradec-7-enoyl-CoA) | CoA + 3-oxo-cis-hexadec-9-enoyl-CoA => acetyl-CoA + cis-tetradec-7-enoyl-CoA | peroxisome | 2.3.1.16 | YALI1_E22238g | -
acyl-CoA oxidase (cis-tetradec-7-enoyl-CoA) | oxygen + cis-tetradec-7-enoyl-CoA => hydrogen peroxide + trans-2,cis-7-tetradecadienoyl-CoA | peroxisome | 1.3.3.6 | COBRAProtein308 or COBRAProtein890 or YALI1_C32886g | -
2-enoyl-CoA hydratase (3-hydroxy-cis-tetradec-7-enoyl-CoA) | H2O + trans-2,cis-7-tetradecadienoyl-CoA => (R)-3-hydroxy-cis-tetradec-7-enoyl-CoA | peroxisome | 1.1.1.n12, 4.2.1.119 | YALI1_E18441g | -
3-hydroxyacyl-CoA dehydrogenase (3-oxo-cis-tetradec-7-enoyl-CoA) | NAD + (R)-3-hydroxy-cis-tetradec-7-enoyl-CoA => H+_p+1 + NADH + 3-oxo-cis-tetradec-7-enoyl-CoA | peroxisome | 1.1.1.n12, 4.2.1.119 | YALI1_E18441g | -
acetyl-CoA C-acyltransferase (cis-dodec-5-enoyl-CoA) | CoA + 3-oxo-cis-tetradec-7-enoyl-CoA => acetyl-CoA + cis-dodec-5-enoyl-CoA | peroxisome | 2.3.1.16 | YALI1_E22238g | -
acyl-CoA oxidase (cis-dodec-5-enoyl-CoA) | oxygen + cis-dodec-5-enoyl-CoA => hydrogen peroxide + trans-2,cis-5-dodecadienoyl-CoA | peroxisome | 1.3.3.6 | COBRAProtein308 or COBRAProtein890 or YALI1_C32886g | -
2-enoyl-CoA hydratase (3-hydroxy-cis-dodec-5-enoyl-CoA) | H2O + trans-2,cis-5-dodecadienoyl-CoA => (R)-3-hydroxy-cis-dodec-5-enoyl-CoA | peroxisome | 1.1.1.n12, 4.2.1.119 | YALI1_E18441g | -
3-hydroxyacyl-CoA dehydrogenase (3-oxo-cis-dodec-5-enoyl-CoA) | NAD + (R)-3-hydroxy-cis-dodec-5-enoyl-CoA => H+_p+1 + NADH + 3-oxo-cis-dodec-5-enoyl-CoA | peroxisome | 1.1.1.n12, 4.2.1.119 | YALI1_E18441g | -
acetyl-CoA C-acyltransferase (cis-dec-3-enoyl-CoA) | CoA + 3-oxo-cis-dodec-5-enoyl-CoA => acetyl-CoA + cis-dec-3-enoyl-CoA | peroxisome | 2.3.1.16 | YALI1_E22238g | -
delta3,delta2-enoyl-CoA isomerase (cis-dec-3-enoyl-CoA) | cis-dec-3-enoyl-CoA => trans-dec-2-enoyl-CoA | peroxisome | 4.2.1.17 | YALI1_B14044g | -
delta3,delta2-enoyl-CoA isomerase (trans-2,cis-5-dodecadienoyl-CoA) | trans-2,cis-5-dodecadienoyl-CoA => trans-3,cis-5-dodecadienoyl-CoA | peroxisome | 4.2.1.17 | YALI1_B14044g | -
delta(3,5)-delta(2,4)-dienoyl-CoA isomerase (trans-3,cis-5-dodecadienoyl-CoA) | trans-3,cis-5-dodecadienoyl-CoA => trans-2,trans-4-dodecadienoyl-CoA | peroxisome | 4.2.1.17 | YALI1_B14044g | -
fatty-acid--CoA ligase (octadecanoate), peroxisome | CoA + ATP + stearate => stearoyl-CoA + AMP + diphosphate | peroxisome | 6.2.1.3 | YALI1_E19172g | -
fatty-acid--CoA ligase (octadecenoate), peroxisome | CoA + ATP + oleate => AMP + diphosphate + oleoyl-CoA | peroxisome | - | YALI1_E19172g | -
acyl-CoA oxidase (oleoyl-CoA) | oxygen + oleoyl-CoA => hydrogen peroxide + trans-2,cis-9-octadecadienoyl-CoA | peroxisome | 1.3.3.6 | COBRAProtein308 or COBRAProtein890 or YALI1_C32886g | -
2-enoyl-CoA hydratase (3-hydroxy-cis-octadec-9-enoyl-CoA) | H2O + trans-2,cis-9-octadecadienoyl-CoA => (R)-3-hydroxy-cis-octadec-9-enoyl-CoA | peroxisome | 1.1.1.n12, 4.2.1.119 | YALI1_E18441g | -
3-hydroxyacyl-CoA dehydrogenase (3-oxo-cis-octadec-9-enoyl-CoA) | NAD + (R)-3-hydroxy-cis-octadec-9-enoyl-CoA => H+_p+1 + NADH + 3-oxo-cis-octadec-9-enoyl-CoA | peroxisome | 1.1.1.n12, 4.2.1.119 | YALI1_E18441g | -
acetyl-CoA C-acyltransferase (cis-hexadec-7-enoyl-CoA) | CoA + 3-oxo-cis-octadec-9-enoyl-CoA => acetyl-CoA + cis-hexadec-7-enoyl-CoA | peroxisome | 2.3.1.16 | YALI1_E22238g | -
acyl-CoA oxidase (cis-hexadec-7-enoyl-CoA) | oxygen + cis-hexadec-7-enoyl-CoA => hydrogen peroxide + trans-2,cis-7-hexadecadienoyl-CoA | peroxisome | 1.3.3.6 | COBRAProtein308 or COBRAProtein890 or YALI1_C32886g | -
2-enoyl-CoA hydratase (3-hydroxy-cis-hexadec-7-enoyl-CoA) | H2O + trans-2,cis-7-hexadecadienoyl-CoA => (R)-3-hydroxy-cis-hexadec-7-enoyl-CoA | peroxisome | 1.1.1.n12, 4.2.1.119 | YALI1_E18441g | -
3-hydroxyacyl-CoA dehydrogenase (3-oxo-cis-hexadec-7-enoyl-CoA) | NAD + (R)-3-hydroxy-cis-hexadec-7-enoyl-CoA => H+_p+1 + NADH + 3-oxo-cis-hexadec-7-enoyl-CoA | peroxisome | 1.1.1.n12, 4.2.1.119 | YALI1_E18441g | -
acetyl-CoA C-acyltransferase (cis-tetradec-5-enoyl-CoA) | CoA + 3-oxo-cis-hexadec-7-enoyl-CoA => acetyl-CoA + cis-tetradec-5-enoyl-CoA | peroxisome | 2.3.1.16 | YALI1_E22238g | -
acyl-CoA oxidase (cis-tetradec-5-enoyl-CoA) | oxygen + cis-tetradec-5-enoyl-CoA => hydrogen peroxide + trans-2,cis-5-tetradecadienoyl-CoA | peroxisome | 1.3.3.6 | COBRAProtein308 or COBRAProtein890 or YALI1_C32886g | -
2-enoyl-CoA hydratase (3-hydroxy-cis-tetradec-5-enoyl-CoA) | H2O + trans-2,cis-5-tetradecadienoyl-CoA => (R)-3-hydroxy-cis-tetradec-5-enoyl-CoA | peroxisome | 1.1.1.n12, 4.2.1.119 | YALI1_E18441g | -
3-hydroxyacyl-CoA dehydrogenase (3-oxo-cis-tetradec-5-enoyl-CoA) | NAD + (R)-3-hydroxy-cis-tetradec-5-enoyl-CoA => H+_p+1 + NADH + 3-oxo-cis-tetradec-5-enoyl-CoA | peroxisome | 1.1.1.n12, 4.2.1.119 | YALI1_E18441g | -
acetyl-CoA C-acyltransferase (cis-dodec-3-enoyl-CoA) | CoA + 3-oxo-cis-tetradec-5-enoyl-CoA => acetyl-CoA + cis-dodec-3-enoyl-CoA | peroxisome | 2.3.1.16 | YALI1_E22238g | -
delta3,delta2-enoyl-CoA isomerase (cis-dodec-3-enoyl-CoA) | cis-dodec-3-enoyl-CoA => trans-dodec-2-enoyl-CoA + 4 H+_p+1 | peroxisome | 4.2.1.17 | YALI1_B14044g | -
delta3,delta2-enoyl-CoA isomerase (trans-2,cis-5-tetradecadienoyl-CoA) | trans-2,cis-5-tetradecadienoyl-CoA => trans-3,cis-5-tetradecadienoyl-CoA | peroxisome | 4.2.1.17 | YALI1_B14044g | -
delta(3,5)-delta(2,4)-dienoyl-CoA isomerase (trans-3,cis-5-tetradecadienoyl-CoA) | trans-3,cis-5-tetradecadienoyl-CoA => trans-2,trans-4-tetradecadienoyl-CoA | peroxisome | 4.2.1.17 | YALI1_B14044g | -
fatty-acid--CoA ligase (arachidate), cell envelope | ATP + CoA + arachidate => AMP + diphosphate + icosanoyl-CoA | endosome | 6.2.1.3 | YALI1_D22124g | -
fatty-acid--CoA ligase (behenate), cell envelope | ATP + CoA + behenate => AMP + diphosphate + docosanoyl-CoA | endosome | - | YALI1_D22124g | -
fatty-acid--CoA ligase (lignoceric acid), cell envelope | ATP + CoA + lignoceric acid => AMP + diphosphate + tetracosanoyl-CoA | endosome | - | YALI1_D22124g | -
fatty-acid--CoA ligase (cerotic acid), cell envelope | ATP + CoA + cerotic acid => AMP + diphosphate + hexacosanoyl-CoA | endosome | - | YALI1_D22124g | -
fatty-acid--CoA ligase (behenate), ER membrane | CoA + ATP + behenate => diphosphate + docosanoyl-CoA + AMP | endosomal membrane | - | YALI1_D22124g | -
fatty-acid--CoA ligase (lignoceric acid), ER membrane | CoA + ATP + lignoceric acid => diphosphate + tetracosanoyl-CoA + AMP | endosomal membrane | - | YALI1_D22124g | -
fatty-acid--CoA ligase (cerotic acid), ER membrane | CoA + ATP + cerotic acid => diphosphate + hexacosanoyl-CoA + AMP | endosomal membrane | - | YALI1_D22124g | -
fatty-acid--CoA ligase (behenate), lipid particle | CoA + ATP + behenate => diphosphate + AMP + docosanoyl-CoA | lipid particle | - | YALI1_D22124g | -
fatty-acid--CoA ligase (lignoceric acid), lipid particle | CoA + ATP + lignoceric acid => diphosphate + AMP + tetracosanoyl-CoA | lipid particle | - | YALI1_D22124g | -
fatty-acid--CoA ligase (cerotic acid), lipid particle | CoA + ATP + cerotic acid => diphosphate + AMP + hexacosanoyl-CoA | lipid particle | - | YALI1_D22124g | -
acyl-CoA oxidase (octanoyl-CoA) | octanoyl-CoA + oxygen => hydrogen peroxide + trans-oct-2-enoyl-CoA | peroxisome | 1.3.3.6 | COBRAProtein99 or COBRAProtein890 or YALI1_C32886g | -
2-enoyl-CoA hydratase (3-hydroxyoctanoyl-CoA) | H2O + trans-oct-2-enoyl-CoA => (R)-3-hydroxyoctanoyl-CoA | peroxisome | 4.2.1.17, 1.1.1.n12, 4.2.1.119 | YALI1_E18441g | -
3-hydroxyacyl-CoA dehydrogenase (3-oxooctanoyl-CoA) | NAD + (R)-3-hydroxyoctanoyl-CoA => 4 H+_p+1 + NADH + 3-oxooctanoyl-CoA | peroxisome | 1.1.1.35, 1.1.1.n12, 4.2.1.119 | YALI1_E18441g | -
glutaryl-CoA dehydrogenase | FAD + glutaryl-CoA => CO2 + FADH2 + crotonoyl-CoA | mitochondria | 1.8.1.4, 2.3.1.61 | COBRAProtein548 and YALI1_E20192g and YALI1_D26360g | -

Genes: YALI1_E22238g, COBRAProtein99, COBRAProtein878, YALI1_B25427g, YALI1_C15991g, COBRAProtein880, YALI1_D22124g, YALI1_E19172g, COBRAProtein890, YALI1_C32886g, COBRAProtein308, YALI1_E18441g, YALI1_F15781g, YALI1_B14044g, YALI1_C04067g, YALI1_D02000g, YALI1_E17355g, COBRAProtein548, YALI1_E20192g, YALI1_D26360g

Subsystem: Fatty acid degradation